One subsystem of shewanella_lactate_anaerobic_pyruvate (Paras119/omics_integration), a genome-scale metabolic model of Shewanella oneidensis MR-1: 23 reactions and 1 gene.
The model file names no subsystems; reactions are grouped by the subsystem or pathway that their identifiers have in BiGG, VMH, KEGG or MetaCyc, so a group may be only a fragment of its pathway.

reaction | equation | compartment | EC | gene rule | PMID
rxn04457 | 5-Hydroxy-2-oxo-4-ureido-2,5-dihydro-1H-imidazole-5-carboxylate => CO2 + (R)-Allantoin | cytosol | - | - | -
2'-Deoxyguanosine 5'-diphosphate:oxidized-thioredoxin 2'-oxidoreductase | GDP + trdrd => H2O + dGDP + trdox | cytosol | 1.17.4.1 | SO_3117 | -
ATP:GDP phosphotransferase | ATP + GDP => GTP + ADP | cytosol | 2.7.4.6 | - | -
ATP:adenylylsulfate 3'-phosphotransferase | APS + ATP => H+ + 3-phosphoadenylylsulfate + ADP | cytosol | 2.7.1.25 | - | -
ATP:carbamate phosphotransferase | NH3 + ATP + CO2 => ADP + Carbamoylphosphate + 2 H+ | cytosol | 2.7.2.2 | - | -
ADP-ribose ribophosphohydrolase | 2 H+ + ribose-5-phosphate + AMP => H2O + ADPribose | cytosol | 3.6.1.21, 3.6.1.13, 3.6.1.53, 3.6.1.- | - | -
ATP:AMP phosphotransferase | AMP + H+ + ATP => 2 ADP | cytosol | 2.7.4.3 | - | -
2'-Deoxyadenosine 5'-triphosphate:oxydized-thioredoxin 2'-oxidoreductase | ATP + trdrd => dATP + H2O + trdox | cytosol | 1.17.4.2 | - | -
3'-phosphoadenylyl-sulfate sulfohydrolase | Adenosine 3-5-bisphosphate + 2 H+ + Sulfate => 3-phosphoadenylylsulfate + H2O | cytosol | 3.6.2.2, 3.6.1.9 | - | -
1-(5-Phosphoribosyl)-5-amino-4-carboxyimidazole:L-aspartate ligase (ADP-forming) | ATP + 5'-Phosphoribosyl-4-carboxy-5-aminoimidazole + L-Aspartate => ADP + SAICAR + Phosphate + H+ | cytosol | 6.3.2.6 | - | -
1-(5'-Phosphoribosyl)-5-amino-4-(N-succinocarboxamide)-imidazole AMP-lyase | SAICAR => H+ + Fumarate + AICAR | cytosol | 4.3.2.2 | - | -
5-formaminoimidazole-4-carboxamide-1-beta-D-ribofuranosyl 5'-monophosphate synthetase | AICAR + ATP + Formate => Phosphate + FAICAR + ADP | cytosol | 6.3.4.-, 6.3.4.23 | - | -
IMP 1,2-hydrolase (decyclizing) | FAICAR => IMP + H2O | cytosol | 3.5.4.10, 2.1.2.3 | - | -
AMP aminohydrolase | IMP + NH3 => H+ + H2O + AMP | cytosol | 3.5.4.6, 3.5.4.17 | - | -
inosine-5'-phosphate:NADP+ oxidoreductase (aminating) | IMP + NH3 + NADP => NADPH + 2 H+ + GMP | cytosol | 1.6.6.8, 1.7.1.7 | - | -
ATP:GMP phosphotransferase | GMP + H+ + ATP => GDP + ADP | cytosol | 2.7.4.8 | - | -
GMP:diphosphate 5-phospho-alpha-D-ribosyltransferase | PPi + H+ + GMP => Guanine + PRPP | cytosol | 2.4.2.22, 2.4.2.8, 2.4.2.7 | - | -
Deoxyguanosine:orthophosphate ribosyltransferase | Guanine + deoxyribose-1-phosphate => Deoxyguanosine + Phosphate | cytosol | 2.4.2.1, 2.4.2.4 | - | -
dGTP triphosphohydrolase | Triphosphate + Deoxyguanosine => H2O + dGTP | cytosol | 3.1.5.1 | - | -
Ribose-5-phosphate:ammonia ligase (ADP-forming) | ATP + ribose-5-phosphate + NH3 => H+ + Phosphate + 5-Phosphoribosylamine + ADP | cytosol | 6.3.4.7 | - | -
5-Phospho-D-ribosylamine:glycine ligase (ADP-forming) | Glycine + ATP + 5-Phosphoribosylamine => ADP + GAR + Phosphate + H+ | cytosol | 6.3.4.13 | - | -
5'-Phosphoribosylformylglycinamide:L-glutamine amido-ligase (ADP-forming) | L-Glutamine + H2O + ATP + N-Formyl-GAR => H+ + 5'-Phosphoribosylformylglycinamidine + L-Glutamate + Phosphate + ADP | cytosol | 6.3.5.3 | - | -
2-(Formamido)-N1-(5-phosphoribosyl)acetamidine cyclo-ligase (ADP-forming) | 5'-Phosphoribosylformylglycinamidine + ATP => ADP + Phosphate + AIR + H+ | cytosol | 6.3.3.1 | - | -

Subsystem: Purine metabolism